Carnitine shuttle (endoplasmic reticular) in Homo sapiens
Subsystem of Generic genome-scale metabolic model of Homo sapiens (QuantitativeBiology/ai-hackathon-humangem), a genome-scale metabolic model of Homo sapiens. It holds 131 reactions and 6 genes.

1. Acetyl-CoA:carnitine O-acetyltransferase, EC 2.3.1.7
   CoA + O-acetylcarnitine <=> acetyl-CoA + L-carnitine  (endoplasmic reticulum)
   Genes: CRAT
   Evidence: PMID 14598172, 2351134, 6361812, 8132483
   Rhea 21136; KEGG R02396; MetaNetX MNXR190198

2. solute carrier (L-carnitine)
   L-carnitine [cytosol] + O-acetylcarnitine [endoplasmic reticulum] <=> L-carnitine [endoplasmic reticulum] + O-acetylcarnitine [cytosol]
   Genes: SLC22A5
   Evidence: PMID 14598172, 18406340, 6361812, 8132483, 1735445, 1988962, 2351134, 2355017, 7892212
   MetaNetX MNXR96898

3. solute carrier (L-carnitine)
   L-carnitine [cytosol] + malonyl-carnitine [endoplasmic reticulum] <=> L-carnitine [endoplasmic reticulum] + malonyl-carnitine [cytosol]
   Genes: SLC25A20
   Evidence: PMID 14598172, 18406340, 6361812, 8132483, 1735445, 1988962, 2351134, 2355017, 7892212
   MetaNetX MNXR105420

4. palmitoyl-CoA:L-carnitine O-palmitoyltransferase, EC 2.3.1.7
   CoA + malonyl-carnitine <=> L-carnitine + malonyl-CoA  (endoplasmic reticulum)
   Genes: CRAT
   Evidence: PMID 1735445, 1988962, 2355017, 6361812, 7892212
   MetaNetX MNXR157400

5. solute carrier (dodecanoylcarnitine)
   dodecanoylcarnitine [endoplasmic reticulum] + L-carnitine [cytosol] <=> dodecanoylcarnitine [cytosol] + L-carnitine [endoplasmic reticulum]
   Genes: SLC22A5
   MetaNetX MNXR158542

6. carnitine O-acetyltransferase (dodecanoylcarnitine), EC 2.3.1.7
   CoA + dodecanoylcarnitine <=> lauroyl-CoA + L-carnitine  (endoplasmic reticulum)
   Genes: CRAT
   MetaNetX MNXR190348

7. solute carrier (L-carnitine)
   L-carnitine [cytosol] + tridecanoylcarnitine [endoplasmic reticulum] <=> L-carnitine [endoplasmic reticulum] + tridecanoylcarnitine [cytosol]
   Genes: SLC22A5

8. carnitine O-acetyltransferase (tridecanoylcarnitine), EC 2.3.1.7
   CoA + tridecanoylcarnitine <=> L-carnitine + tridecanoyl-CoA  (endoplasmic reticulum)
   Genes: CRAT

9. solute carrier (L-carnitine)
   L-carnitine [cytosol] + tetradecanoylcarnitine [endoplasmic reticulum] <=> L-carnitine [endoplasmic reticulum] + tetradecanoylcarnitine [cytosol]
   Genes: SLC22A5
   MetaNetX MNXR155030

10. carnitine O-acetyltransferase (tetradecanoylcarnitine), EC 2.3.1.7
   CoA + tetradecanoylcarnitine <=> L-carnitine + myristoyl-CoA  (endoplasmic reticulum)
   Genes: CRAT
   MetaNetX MNXR189492

11. solute carrier (L-carnitine)
   L-carnitine [cytosol] + tetradecenoylcarnitine(5) [endoplasmic reticulum] <=> L-carnitine [endoplasmic reticulum] + tetradecenoylcarnitine(5) [cytosol]
   Genes: SLC22A5

12. carnitine O-acetyltransferase ((9E)-tetradecenoyl-CoA), EC 2.3.1.7
   (9E)-tetradecenoyl-CoA + L-carnitine <=> CoA + tetradecenoylcarnitine(5)  (endoplasmic reticulum)
   Genes: CRAT

13. solute carrier (L-carnitine)
   L-carnitine [cytosol] + tetradecenoylcarnitine(7) [endoplasmic reticulum] <=> L-carnitine [endoplasmic reticulum] + tetradecenoylcarnitine(7) [cytosol]
   Genes: SLC22A5

14. carnitine O-acetyltransferase ((7Z)-tetradecenoyl-CoA), EC 2.3.1.7
   (7Z)-tetradecenoyl-CoA + L-carnitine <=> CoA + tetradecenoylcarnitine(7)  (endoplasmic reticulum)
   Genes: CRAT

15. solute carrier (L-carnitine)
   L-carnitine [cytosol] + tetradecenoylcarnitine(9) [endoplasmic reticulum] <=> L-carnitine [endoplasmic reticulum] + tetradecenoylcarnitine(9) [cytosol]
   Genes: SLC22A5

16. carnitine O-acetyltransferase (5-tetradecenoyl-CoA), EC 2.3.1.7
   5-tetradecenoyl-CoA + L-carnitine <=> CoA + tetradecenoylcarnitine(9)  (endoplasmic reticulum)
   Genes: CRAT

17. solute carrier (L-carnitine)
   L-carnitine [cytosol] + pentadecanoylcarnitine [endoplasmic reticulum] <=> L-carnitine [endoplasmic reticulum] + pentadecanoylcarnitine [cytosol]
   Genes: SLC22A5

18. carnitine O-acetyltransferase (pentadecanoylcarnitine), EC 2.3.1.7
   CoA + pentadecanoylcarnitine <=> L-carnitine + pentadecanoyl-CoA  (endoplasmic reticulum)
   Genes: CRAT

19. solute carrier (L-carnitine)
   L-carnitine [cytosol] + L-palmitoylcarnitine [endoplasmic reticulum] <=> L-carnitine [endoplasmic reticulum] + L-palmitoylcarnitine [cytosol]
   Genes: SLC22A5
   Evidence: PMID 14598172, 18406340, 6361812, 8132483, 1735445, 1988962, 2351134, 2355017, 7892212, 9399886
   MetaNetX MNXR105417

20. palmitoyl-CoA:L-carnitine O-palmitoyltransferase, EC 2.3.1.7
   CoA + L-palmitoylcarnitine <=> L-carnitine + palmitoyl-CoA  (endoplasmic reticulum)
   Genes: CRAT
   Evidence: PMID 1735445, 1988962, 2355017, 6361812, 7892212, 7711730
   Rhea 12661; KEGG R01923; MetaNetX MNXR190744

21. solute carrier (hexadecenoylcarnitine(9))
   hexadecenoylcarnitine(9) [endoplasmic reticulum] + L-carnitine [cytosol] <=> hexadecenoylcarnitine(9) [cytosol] + L-carnitine [endoplasmic reticulum]
   Genes: SLC22A5
   MetaNetX MNXR158548

22. carnitine O-acetyltransferase (7-hexadecenoyl-CoA), EC 2.3.1.7
   7-hexadecenoyl-CoA + L-carnitine <=> CoA + hexadecenoylcarnitine(9)  (endoplasmic reticulum)
   Genes: CRAT
   MetaNetX MNXR158547

23. solute carrier (L-carnitine)
   L-carnitine [cytosol] + palmitoleoyl-carnitine [endoplasmic reticulum] <=> L-carnitine [endoplasmic reticulum] + palmitoleoyl-carnitine [cytosol]
   Genes: SLC22A5
   Evidence: PMID 14598172, 18406340, 6361812, 8132483, 1735445, 1988962, 2351134, 2355017, 7892212
   MetaNetX MNXR105418

24. palmitoyl-CoA:L-carnitine O-palmitoyltransferase, EC 2.3.1.7
   CoA + palmitoleoyl-carnitine <=> L-carnitine + palmitoleoyl-CoA  (endoplasmic reticulum)
   Genes: CRAT
   Evidence: PMID 1735445, 1988962, 2355017, 6361812, 7892212
   MetaNetX MNXR96387

25. solute carrier (heptadecanoylcarnitine)
   heptadecanoylcarnitine [endoplasmic reticulum] + L-carnitine [cytosol] <=> heptadecanoylcarnitine [cytosol] + L-carnitine [endoplasmic reticulum]
   Genes: SLC22A5
   MetaNetX MNXR158549

26. carnitine O-acetyltransferase (heptadecanoylcarnitine), EC 2.3.1.7
   CoA + heptadecanoylcarnitine <=> heptadecanoyl-CoA + L-carnitine  (endoplasmic reticulum)
   Genes: CRAT
   MetaNetX MNXR100686

27. solute carrier (heptadecenoylcarnitine(7))
   heptadecenoylcarnitine(7) [endoplasmic reticulum] + L-carnitine [cytosol] <=> heptadecenoylcarnitine(7) [cytosol] + L-carnitine [endoplasmic reticulum]
   Genes: SLC22A5

28. carnitine O-acetyltransferase ((10Z)-heptadecenoyl-CoA), EC 2.3.1.7
   (10Z)-heptadecenoyl-CoA + L-carnitine <=> CoA + heptadecenoylcarnitine(7)  (endoplasmic reticulum)
   Genes: CRAT

29. solute carrier (heptadecenoylcarnitine(8))
   heptadecenoylcarnitine(8) [endoplasmic reticulum] + L-carnitine [cytosol] <=> heptadecenoylcarnitine(8) [cytosol] + L-carnitine [endoplasmic reticulum]
   Genes: SLC22A5

30. carnitine O-acetyltransferase (9-heptadecenoyl-CoA), EC 2.3.1.7
   9-heptadecenoyl-CoA + L-carnitine <=> CoA + heptadecenoylcarnitine(8)  (endoplasmic reticulum)
   Genes: CRAT

31. solute carrier (L-carnitine)
   L-carnitine [cytosol] + stearoylcarnitine [endoplasmic reticulum] <=> L-carnitine [endoplasmic reticulum] + stearoylcarnitine [cytosol]
   Genes: SLC22A5

32. carnitine O-acetyltransferase (stearoylcarnitine), EC 2.3.1.7
   CoA + stearoylcarnitine <=> L-carnitine + stearoyl-CoA  (endoplasmic reticulum)
   Genes: CRAT

33. solute carrier (L-carnitine)
   L-carnitine [cytosol] + octadecenoylcarnitine(5) [endoplasmic reticulum] <=> L-carnitine [endoplasmic reticulum] + octadecenoylcarnitine(5) [cytosol]
   Genes: SLC22A5

34. carnitine O-acetyltransferase ((13Z)-octadecenoyl-CoA), EC 2.3.1.7
   (13Z)-octadecenoyl-CoA + L-carnitine <=> CoA + octadecenoylcarnitine(5)  (endoplasmic reticulum)
   Genes: CRAT

35. solute carrier (L-carnitine)
   L-carnitine [cytosol] + (11Z)-octadecenoylcarnitine [endoplasmic reticulum] <=> L-carnitine [endoplasmic reticulum] + (11Z)-octadecenoylcarnitine [cytosol]
   Genes: SLC22A5

36. carnitine O-acetyltransferase (octadecenoylcarnitine(7)), EC 2.3.1.7
   CoA + (11Z)-octadecenoylcarnitine <=> cis-vaccenoyl-CoA + L-carnitine  (endoplasmic reticulum)
   Genes: CRAT

37. solute carrier (L-carnitine)
   L-carnitine [endoplasmic reticulum] + L-oleoylcarnitine [cytosol] => L-carnitine [cytosol] + L-oleoylcarnitine [endoplasmic reticulum]
   Genes: SLC22A5
   Evidence: PMID 14598172, 18406340, 6361812, 8132483, 1735445, 1988962, 2351134, 2355017, 7892212

38. solute carrier (L-carnitine)
   L-carnitine [cytosol] + (7Z)-octadecenoylcarnitine [endoplasmic reticulum] <=> L-carnitine [endoplasmic reticulum] + (7Z)-octadecenoylcarnitine [cytosol]
   Genes: SLC22A5

39. carnitine O-acetyltransferase (L-oleoylcarnitine), EC 2.3.1.7
   CoA + L-oleoylcarnitine <=> L-carnitine + oleoyl-CoA  (endoplasmic reticulum)
   Genes: CRAT
   Evidence: PMID 1735445, 1988962, 2355017, 6361812, 7892212

40. solute carrier ((9E)-octadecenoylcarnitine)
   (9E)-octadecenoylcarnitine [cytosol] + L-carnitine [endoplasmic reticulum] => (9E)-octadecenoylcarnitine [endoplasmic reticulum] + L-carnitine [cytosol]
   Genes: SLC22A5
   MetaNetX MNXR158557

41. carnitine O-acetyltransferase ((9E)-octadecenoylcarnitine), EC 2.3.1.7
   (9E)-octadecenoylcarnitine + CoA => (9E)-octadecenoyl-CoA + L-carnitine  (endoplasmic reticulum)
   Genes: CRAT

42. carnitine O-acetyltransferase ((7Z)-octadecenoyl-CoA), EC 2.3.1.7
   (7Z)-octadecenoyl-CoA + L-carnitine <=> CoA + (7Z)-octadecenoylcarnitine  (endoplasmic reticulum)
   Genes: CRAT

43. solute carrier ((6Z,9Z)-octadecadienoylcarnitine)
   (6Z,9Z)-octadecadienoylcarnitine [cytosol] + L-carnitine [endoplasmic reticulum] => (6Z,9Z)-octadecadienoylcarnitine [endoplasmic reticulum] + L-carnitine [cytosol]
   Genes: SLC22A5
   MetaNetX MNXR158560

44. carnitine O-acetyltransferase ((6Z,9Z)-octadecadienoylcarnitine), EC 2.3.1.7
   (6Z,9Z)-octadecadienoylcarnitine + CoA => (6Z,9Z)-octadecadienoyl-CoA + L-carnitine  (endoplasmic reticulum)
   Genes: CRAT

45. solute carrier (L-carnitine)
   L-carnitine [cytosol] + nonadecanoylcarnitine [endoplasmic reticulum] <=> L-carnitine [endoplasmic reticulum] + nonadecanoylcarnitine [cytosol]
   Genes: SLC22A5

46. carnitine O-acetyltransferase (nonadecanoylcarnitine), EC 2.3.1.7
   CoA + nonadecanoylcarnitine <=> L-carnitine + nonadecanoyl-CoA  (endoplasmic reticulum)
   Genes: CRAT

47. solute carrier (eicosanoylcarnitine)
   eicosanoylcarnitine [endoplasmic reticulum] + L-carnitine [cytosol] <=> eicosanoylcarnitine [cytosol] + L-carnitine [endoplasmic reticulum]
   Genes: SLC22A5

48. carnitine O-acetyltransferase (eicosanoylcarnitine), EC 2.3.1.7
   CoA + eicosanoylcarnitine <=> eicosanoyl-CoA + L-carnitine  (endoplasmic reticulum)
   Genes: CRAT

49. solute carrier (eicosenoylcarnitine(9))
   eicosenoylcarnitine(9) [endoplasmic reticulum] + L-carnitine [cytosol] <=> eicosenoylcarnitine(9) [cytosol] + L-carnitine [endoplasmic reticulum]
   Genes: SLC22A5

50. carnitine O-acetyltransferase ((11Z)-eicosenoyl-CoA), EC 2.3.1.7
   (11Z)-eicosenoyl-CoA + L-carnitine <=> CoA + eicosenoylcarnitine(9)  (endoplasmic reticulum)
   Genes: CRAT

51. solute carrier (eicosenoylcarnitine(11))
   eicosenoylcarnitine(11) [endoplasmic reticulum] + L-carnitine [cytosol] <=> eicosenoylcarnitine(11) [cytosol] + L-carnitine [endoplasmic reticulum]
   Genes: SLC22A5

52. carnitine O-acetyltransferase (9-eicosenoyl-CoA), EC 2.3.1.7
   9-eicosenoyl-CoA + L-carnitine <=> CoA + eicosenoylcarnitine(11)  (endoplasmic reticulum)
   Genes: CRAT

53. solute carrier (eicosenoylcarnitine(7))
   eicosenoylcarnitine(7) [endoplasmic reticulum] + L-carnitine [cytosol] <=> eicosenoylcarnitine(7) [cytosol] + L-carnitine [endoplasmic reticulum]
   Genes: SLC22A5

54. carnitine O-acetyltransferase ((13Z)-eicosenoyl-CoA), EC 2.3.1.7
   (13Z)-eicosenoyl-CoA + L-carnitine <=> CoA + eicosenoylcarnitine(7)  (endoplasmic reticulum)
   Genes: CRAT

55. solute carrier ((8Z,11Z)-eicosadienoylcarnitine)
   (8Z,11Z)-eicosadienoylcarnitine [cytosol] + L-carnitine [endoplasmic reticulum] <=> (8Z,11Z)-eicosadienoylcarnitine [endoplasmic reticulum] + L-carnitine [cytosol]
   Genes: SLC22A5

56. carnitine O-acetyltransferase ((8Z,11Z)-eicosadienoyl-CoA), EC 2.3.1.7
   (8Z,11Z)-eicosadienoyl-CoA + L-carnitine <=> (8Z,11Z)-eicosadienoylcarnitine + CoA  (endoplasmic reticulum)
   Genes: CRAT

57. solute carrier ((5Z,8Z,11Z)-eicosatrienoylcarnitine)
   (5Z,8Z,11Z)-eicosatrienoylcarnitine [cytosol] + L-carnitine [endoplasmic reticulum] <=> (5Z,8Z,11Z)-eicosatrienoylcarnitine [endoplasmic reticulum] + L-carnitine [cytosol]
   Genes: SLC22A5

58. carnitine O-acetyltransferase ((5Z,8Z,11Z)-eicosatrienoyl-CoA), EC 2.3.1.7
   (5Z,8Z,11Z)-eicosatrienoyl-CoA + L-carnitine <=> (5Z,8Z,11Z)-eicosatrienoylcarnitine + CoA  (endoplasmic reticulum)
   Genes: CRAT

59. solute carrier (heneicosanoylcarnitine)
   heneicosanoylcarnitine [endoplasmic reticulum] + L-carnitine [cytosol] <=> heneicosanoylcarnitine [cytosol] + L-carnitine [endoplasmic reticulum]
   Genes: SLC22A5
   MetaNetX MNXR158575

60. carnitine O-acetyltransferase (heneicosanoylcarnitine), EC 2.3.1.7
   CoA + heneicosanoylcarnitine <=> heneicosanoyl-CoA + L-carnitine  (endoplasmic reticulum)
   Genes: CRAT
   MetaNetX MNXR158574

61. solute carrier (docosanoylcarnitine)
   docosanoylcarnitine [endoplasmic reticulum] + L-carnitine [cytosol] <=> docosanoylcarnitine [cytosol] + L-carnitine [endoplasmic reticulum]
   Genes: SLC22A5
   MetaNetX MNXR158577

62. carnitine O-acetyltransferase (docosanoylcarnitine), EC 2.3.1.7
   CoA + docosanoylcarnitine <=> docosanoyl-CoA + L-carnitine  (endoplasmic reticulum)
   Genes: CRAT
   MetaNetX MNXR158576

63. solute carrier (docosenoylcarnitine)
   docosenoylcarnitine [endoplasmic reticulum] + L-carnitine [cytosol] <=> docosenoylcarnitine [cytosol] + L-carnitine [endoplasmic reticulum]
   Genes: SLC22A5

64. carnitine O-acetyltransferase ((13Z)-docosenoyl-CoA), EC 2.3.1.7
   (13Z)-docosenoyl-CoA + L-carnitine <=> CoA + docosenoylcarnitine  (endoplasmic reticulum)
   Genes: CRAT

65. solute carrier (docosenoylcarnitine(11))
   docosenoylcarnitine(11) [endoplasmic reticulum] + L-carnitine [cytosol] <=> docosenoylcarnitine(11) [cytosol] + L-carnitine [endoplasmic reticulum]
   Genes: SLC22A5

66. carnitine O-acetyltransferase ((11Z)-docosenoyl-CoA), EC 2.3.1.7
   (11Z)-docosenoyl-CoA + L-carnitine <=> CoA + docosenoylcarnitine(11)  (endoplasmic reticulum)
   Genes: CRAT

67. solute carrier (L-carnitine)
   L-carnitine [cytosol] + octadecatrienoylcarnitine [endoplasmic reticulum] <=> L-carnitine [endoplasmic reticulum] + octadecatrienoylcarnitine [cytosol]
   Genes: SLC22A5

68. carnitine O-acetyltransferase (octadecatrienoylcarnitine), EC 2.3.1.7
   CoA + octadecatrienoylcarnitine <=> L-carnitine + linolenoyl-CoA  (endoplasmic reticulum)
   Genes: CRAT

69. solute carrier ((6Z,9Z,12Z,15Z)-octadecatetraenoylcarnitine)
   (6Z,9Z,12Z,15Z)-octadecatetraenoylcarnitine [cytosol] + L-carnitine [endoplasmic reticulum] <=> (6Z,9Z,12Z,15Z)-octadecatetraenoylcarnitine [endoplasmic reticulum] + L-carnitine [cytosol]
   Genes: SLC22A5
   MetaNetX MNXR158584

70. carnitine O-acetyltransferase ((6Z,9Z,12Z,15Z)-octadecatetraenoyl-CoA), EC 2.3.1.7
   (6Z,9Z,12Z,15Z)-octadecatetraenoyl-CoA + L-carnitine <=> (6Z,9Z,12Z,15Z)-octadecatetraenoylcarnitine + CoA  (endoplasmic reticulum)
   Genes: CRAT
   MetaNetX MNXR104602

71. solute carrier ((8Z,11Z,14Z,17Z)-eicosatetraenoylcarnitine)
   (8Z,11Z,14Z,17Z)-eicosatetraenoylcarnitine [cytosol] + L-carnitine [endoplasmic reticulum] <=> (8Z,11Z,14Z,17Z)-eicosatetraenoylcarnitine [endoplasmic reticulum] + L-carnitine [cytosol]
   Genes: SLC22A5

72. carnitine O-acetyltransferase ((8Z,11Z,14Z,17Z)-eicosatetraenoyl-CoA), EC 2.3.1.7
   (8Z,11Z,14Z,17Z)-eicosatetraenoyl-CoA + L-carnitine <=> (8Z,11Z,14Z,17Z)-eicosatetraenoylcarnitine + CoA  (endoplasmic reticulum)
   Genes: CRAT

73. solute carrier ((5Z,8Z,11Z,14Z,17Z)-eicosapentaenoylcarnitine)
   (5Z,8Z,11Z,14Z,17Z)-eicosapentaenoylcarnitine [cytosol] + L-carnitine [endoplasmic reticulum] <=> (5Z,8Z,11Z,14Z,17Z)-eicosapentaenoylcarnitine [endoplasmic reticulum] + L-carnitine [cytosol]
   Genes: SLC22A5

74. carnitine O-acetyltransferase ((5Z,8Z,11Z,14Z,17Z)-eicosapentaenoyl-CoA), EC 2.3.1.7
   (5Z,8Z,11Z,14Z,17Z)-eicosapentaenoyl-CoA + L-carnitine <=> (5Z,8Z,11Z,14Z,17Z)-eicosapentaenoylcarnitine + CoA  (endoplasmic reticulum)
   Genes: CRAT

75. solute carrier ((7Z,10Z,13Z,16Z,19Z)-docosapentaenoylcarnitine)
   (7Z,10Z,13Z,16Z,19Z)-docosapentaenoylcarnitine [cytosol] + L-carnitine [endoplasmic reticulum] <=> (7Z,10Z,13Z,16Z,19Z)-docosapentaenoylcarnitine [endoplasmic reticulum] + L-carnitine [cytosol]
   Genes: SLC22A5
   MetaNetX MNXR158587

76. carnitine O-acetyltransferase ((7Z,10Z,13Z,16Z,19Z)-docosapentaenoyl-CoA), EC 2.3.1.7
   (7Z,10Z,13Z,16Z,19Z)-docosapentaenoyl-CoA + L-carnitine <=> (7Z,10Z,13Z,16Z,19Z)-docosapentaenoylcarnitine + CoA  (endoplasmic reticulum)
   Genes: CRAT
   MetaNetX MNXR96771

77. solute carrier (docosahexaenoylcarnitine)
   docosahexaenoylcarnitine [endoplasmic reticulum] + L-carnitine [cytosol] <=> docosahexaenoylcarnitine [cytosol] + L-carnitine [endoplasmic reticulum]
   Genes: SLC22A5
   MetaNetX MNXR158588

78. carnitine O-acetyltransferase ((4Z,7Z,10Z,13Z,16Z,19Z)-docosahexaenoyl-CoA), EC 2.3.1.7
   (4Z,7Z,10Z,13Z,16Z,19Z)-docosahexaenoyl-CoA + L-carnitine <=> CoA + docosahexaenoylcarnitine  (endoplasmic reticulum)
   Genes: CRAT
   MetaNetX MNXR96403

79. solute carrier ((11Z,14Z,17Z)-eicosatrienoylcarnitine)
   (11Z,14Z,17Z)-eicosatrienoylcarnitine [cytosol] + L-carnitine [endoplasmic reticulum] <=> (11Z,14Z,17Z)-eicosatrienoylcarnitine [endoplasmic reticulum] + L-carnitine [cytosol]
   Genes: SLC22A5

80. carnitine O-acetyltransferase ((11Z,14Z,17Z)-eicosatrienoyl-CoA), EC 2.3.1.7
   (11Z,14Z,17Z)-eicosatrienoyl-CoA + L-carnitine <=> (11Z,14Z,17Z)-eicosatrienoylcarnitine + CoA  (endoplasmic reticulum)
   Genes: CRAT

81. solute carrier (13,16,19-docosatrienoylcarnitine)
   13,16,19-docosatrienoylcarnitine [cytosol] + L-carnitine [endoplasmic reticulum] <=> 13,16,19-docosatrienoylcarnitine [endoplasmic reticulum] + L-carnitine [cytosol]
   Genes: SLC22A5

82. carnitine O-acetyltransferase (13,16,19-docosatrienoyl-CoA), EC 2.3.1.7
   13,16,19-docosatrienoyl-CoA + L-carnitine <=> 13,16,19-docosatrienoylcarnitine + CoA  (endoplasmic reticulum)
   Genes: CRAT

83. solute carrier (10,13,16,19-docosatetraenoylcarnitine)
   10,13,16,19-docosatetraenoylcarnitine [cytosol] + L-carnitine [endoplasmic reticulum] <=> 10,13,16,19-docosatetraenoylcarnitine [endoplasmic reticulum] + L-carnitine [cytosol]
   Genes: SLC22A5

84. carnitine O-acetyltransferase (10,13,16,19-docosatetraenoyl-CoA), EC 2.3.1.7
   10,13,16,19-docosatetraenoyl-CoA + L-carnitine <=> 10,13,16,19-docosatetraenoylcarnitine + CoA  (endoplasmic reticulum)
   Genes: CRAT

85. solute carrier (12,15,18,21-tetracosatetraenoylcarnitine)
   12,15,18,21-tetracosatetraenoylcarnitine [cytosol] + L-carnitine [endoplasmic reticulum] <=> 12,15,18,21-tetracosatetraenoylcarnitine [endoplasmic reticulum] + L-carnitine [cytosol]
   Genes: SLC22A5

86. carnitine O-acetyltransferase (12,15,18,21-tetracosatetraenoyl-CoA), EC 2.3.1.7
   12,15,18,21-tetracosatetraenoyl-CoA + L-carnitine <=> 12,15,18,21-tetracosatetraenoylcarnitine + CoA  (endoplasmic reticulum)
   Genes: CRAT

87. solute carrier (L-carnitine)
   L-carnitine [cytosol] + linoleic-carnitine [endoplasmic reticulum] <=> L-carnitine [endoplasmic reticulum] + linoleic-carnitine [cytosol]
   Genes: SLC22A5
   MetaNetX MNXR105419

88. palmitoyl-CoA:L-carnitine O-palmitoyltransferase, EC 2.3.1.7
   CoA + linoleic-carnitine <=> L-carnitine + linoleoyl-CoA  (endoplasmic reticulum)
   Genes: CRAT
   MetaNetX MNXR101105

89. solute carrier (gamma-linolenoylcarnitine)
   gamma-linolenoylcarnitine [endoplasmic reticulum] + L-carnitine [cytosol] <=> gamma-linolenoylcarnitine [cytosol] + L-carnitine [endoplasmic reticulum]
   Genes: SLC22A5
   MetaNetX MNXR155037

90. carnitine O-acetyltransferase (gamma-linolenoylcarnitine), EC 2.3.1.7
   CoA + gamma-linolenoylcarnitine <=> gamma-linolenoyl-CoA + L-carnitine  (endoplasmic reticulum)
   Genes: CRAT
   MetaNetX MNXR101112

91. solute carrier (eicosatrienoylcarnitine)
   eicosatrienoylcarnitine [endoplasmic reticulum] + L-carnitine [cytosol] <=> eicosatrienoylcarnitine [cytosol] + L-carnitine [endoplasmic reticulum]
   Genes: SLC22A5

92. carnitine O-acetyltransferase (eicosatrienoylcarnitine), EC 2.3.1.7
   CoA + eicosatrienoylcarnitine <=> dihomo-gamma-linolenoyl-CoA + L-carnitine  (endoplasmic reticulum)
   Genes: CRAT

93. solute carrier (arachidonyl-carnitine)
   arachidonyl-carnitine [endoplasmic reticulum] + L-carnitine [cytosol] <=> arachidonyl-carnitine [cytosol] + L-carnitine [endoplasmic reticulum]
   Genes: SLC22A5
   MetaNetX MNXR105421

94. palmitoyl-CoA:L-carnitine O-palmitoyltransferase, EC 2.3.1.7
   arachidonyl-carnitine + CoA <=> arachidonoyl-CoA + L-carnitine  (endoplasmic reticulum)
   Genes: CRAT
   MetaNetX MNXR96400

95. solute carrier (L-carnitine)
   L-carnitine [cytosol] + docosatetraenoylcarnitine [endoplasmic reticulum] <=> L-carnitine [endoplasmic reticulum] + docosatetraenoylcarnitine [cytosol]
   Genes: SLC22A5
   MetaNetX MNXR158597

96. carnitine O-acetyltransferase ((7Z,10Z,13Z,16Z)-docosatetraenoyl-CoA), EC 2.3.1.7
   (7Z,10Z,13Z,16Z)-docosatetraenoyl-CoA + L-carnitine <=> CoA + docosatetraenoylcarnitine  (endoplasmic reticulum)
   Genes: CRAT

97. solute carrier ((4Z,7Z,10Z,13Z,16Z)-docosapentaenoylcarnitine)
   (4Z,7Z,10Z,13Z,16Z)-docosapentaenoylcarnitine [cytosol] + L-carnitine [endoplasmic reticulum] <=> (4Z,7Z,10Z,13Z,16Z)-docosapentaenoylcarnitine [endoplasmic reticulum] + L-carnitine [cytosol]
   Genes: SLC22A5
   MetaNetX MNXR158597

98. carnitine O-acetyltransferase ((4Z,7Z,10Z,13Z,16Z)-docosapentaenoyl-CoA), EC 2.3.1.7
   (4Z,7Z,10Z,13Z,16Z)-docosapentaenoyl-CoA + L-carnitine <=> (4Z,7Z,10Z,13Z,16Z)-docosapentaenoylcarnitine + CoA  (endoplasmic reticulum)
   Genes: CRAT
   MetaNetX MNXR97196

99. solute carrier (eicosadienoylcarnitine)
   eicosadienoylcarnitine [endoplasmic reticulum] + L-carnitine [cytosol] <=> eicosadienoylcarnitine [cytosol] + L-carnitine [endoplasmic reticulum]
   Genes: SLC22A5
   MetaNetX MNXR158599

100. carnitine O-acetyltransferase ((11Z,14Z)-eicosadienoyl-CoA), EC 2.3.1.7
   (11Z,14Z)-eicosadienoyl-CoA + L-carnitine <=> CoA + eicosadienoylcarnitine  (endoplasmic reticulum)
   Genes: CRAT
   MetaNetX MNXR158598

101. solute carrier ((13Z,16Z)-docosadienoylcarnitine)
   (13Z,16Z)-docosadienoylcarnitine [cytosol] + L-carnitine [endoplasmic reticulum] <=> (13Z,16Z)-docosadienoylcarnitine [endoplasmic reticulum] + L-carnitine [cytosol]
   Genes: SLC22A5

102. carnitine O-acetyltransferase ((13Z,16Z)-docosadienoyl-CoA), EC 2.3.1.7
   (13Z,16Z)-docosadienoyl-CoA + L-carnitine <=> (13Z,16Z)-docosadienoylcarnitine + CoA + H+  (endoplasmic reticulum)
   Genes: CRAT

103. solute carrier (10,13,16-docosatrienoylcarnitine)
   10,13,16-docosatrienoylcarnitine [cytosol] + L-carnitine [endoplasmic reticulum] <=> 10,13,16-docosatrienoylcarnitine [endoplasmic reticulum] + L-carnitine [cytosol]
   Genes: SLC22A5

104. carnitine O-acetyltransferase (10,13,16-docosatrienoyl-CoA), EC 2.3.1.7
   10,13,16-docosatrienoyl-CoA + L-carnitine <=> 10,13,16-docosatrienoylcarnitine + CoA  (endoplasmic reticulum)
   Genes: CRAT

105. carnitine O-palmitoyltransferase (tricosanoylcarnitine), EC 2.3.1.21
   CoA + tricosanoylcarnitine <=> L-carnitine + tricosanoyl-CoA  (cytosol)
   Genes: CPT1A or CPT1C or CPT1B

106. solute carrier (L-carnitine)
   L-carnitine [cytosol] + tricosanoylcarnitine [endoplasmic reticulum] <=> L-carnitine [endoplasmic reticulum] + tricosanoylcarnitine [cytosol]
   Genes: SLC22A5

107. carnitine O-acetyltransferase (tricosanoylcarnitine), EC 2.3.1.7
   CoA + tricosanoylcarnitine <=> L-carnitine + tricosanoyl-CoA  (endoplasmic reticulum)
   Genes: CRAT

108. solute carrier (L-carnitine)
   L-carnitine [cytosol] + tetracosanoylcarnitine [endoplasmic reticulum] <=> L-carnitine [endoplasmic reticulum] + tetracosanoylcarnitine [cytosol]
   Genes: SLC22A5

109. carnitine O-acetyltransferase (tetracosanoylcarnitine), EC 2.3.1.7
   CoA + tetracosanoylcarnitine <=> L-carnitine + tetracosanoyl-CoA  (endoplasmic reticulum)
   Genes: CRAT
   MetaNetX MNXR101063

110. solute carrier ((15Z)-tetracosenoylcarnitine)
   (15Z)-tetracosenoylcarnitine [cytosol] + L-carnitine [endoplasmic reticulum] <=> (15Z)-tetracosenoylcarnitine [endoplasmic reticulum] + L-carnitine [cytosol]
   Genes: SLC22A5

111. carnitine O-acetyltransferase ((15Z)-tetracosenoyl-CoA), EC 2.3.1.7
   (15Z)-tetracosenoyl-CoA + L-carnitine <=> (15Z)-tetracosenoylcarnitine + CoA  (endoplasmic reticulum)
   Genes: CRAT

112. carnitine O-palmitoyltransferase (tetracosanoylcarnitine), EC 2.3.1.21
   CoA + tetracosanoylcarnitine <=> L-carnitine + tetracosanoyl-CoA  (cytosol)
   Genes: CPT1A or CPT1C or CPT1B
   MetaNetX MNXR101063

113. carnitine O-palmitoyltransferase ((15Z)-tetracosenoyl-CoA), EC 2.3.1.21
   (15Z)-tetracosenoyl-CoA + L-carnitine <=> (15Z)-tetracosenoylcarnitine + CoA  (cytosol)
   Genes: CPT1A or CPT1C or CPT1B

114. carnitine O-palmitoyltransferase (hexacosanoylcarnitine), EC 2.3.1.21
   CoA + hexacosanoylcarnitine <=> hexacosanoyl-CoA + L-carnitine  (cytosol)
   Genes: CPT1A or CPT1C or CPT1B
   MetaNetX MNXR100616

115. solute carrier (hexacosanoylcarnitine)
   hexacosanoylcarnitine [endoplasmic reticulum] + L-carnitine [cytosol] <=> hexacosanoylcarnitine [cytosol] + L-carnitine [endoplasmic reticulum]
   Genes: SLC22A5

116. carnitine O-acetyltransferase (hexacosanoylcarnitine), EC 2.3.1.7
   CoA + hexacosanoylcarnitine <=> hexacosanoyl-CoA + L-carnitine  (endoplasmic reticulum)
   Genes: CRAT
   MetaNetX MNXR100616

117. solute carrier (hexacosenoylcarnitine)
   hexacosenoylcarnitine [endoplasmic reticulum] + L-carnitine [cytosol] <=> hexacosenoylcarnitine [cytosol] + L-carnitine [endoplasmic reticulum]
   Genes: SLC22A5

118. carnitine O-palmitoyltransferase (hexacosenoylcarnitine), EC 2.3.1.21
   CoA + hexacosenoylcarnitine <=> hexacosenoyl-CoA + L-carnitine  (cytosol)
   Genes: CPT1A or CPT1C or CPT1B

119. carnitine O-palmitoyltransferase ((9Z,12Z,15Z,18Z,21Z)-tetracosapentaenoyl-CoA), EC 2.3.1.21
   (9Z,12Z,15Z,18Z,21Z)-tetracosapentaenoyl-CoA + L-carnitine <=> (9Z,12Z,15Z,18Z,21Z)-tetracosapentaenoylcarnitine + CoA  (cytosol)
   Genes: CPT1A or CPT1C or CPT1B
   MetaNetX MNXR104785

120. solute carrier ((9Z,12Z,15Z,18Z,21Z)-tetracosapentaenoylcarnitine)
   (9Z,12Z,15Z,18Z,21Z)-tetracosapentaenoylcarnitine [cytosol] + L-carnitine [endoplasmic reticulum] <=> (9Z,12Z,15Z,18Z,21Z)-tetracosapentaenoylcarnitine [endoplasmic reticulum] + L-carnitine [cytosol]
   Genes: SLC22A5

121. carnitine O-acetyltransferase ((9Z,12Z,15Z,18Z,21Z)-tetracosapentaenoyl-CoA), EC 2.3.1.7
   (9Z,12Z,15Z,18Z,21Z)-tetracosapentaenoyl-CoA + L-carnitine <=> (9Z,12Z,15Z,18Z,21Z)-tetracosapentaenoylcarnitine + CoA  (endoplasmic reticulum)
   Genes: CRAT
   MetaNetX MNXR104785

122. carnitine O-palmitoyltransferase ((9Z,12Z,15Z,18Z)-tetracosatetraenoyl-CoA), EC 2.3.1.21
   (9Z,12Z,15Z,18Z)-tetracosatetraenoyl-CoA + L-carnitine <=> (9Z,12Z,15Z,18Z)-tetracosatetraenoylcarnitine + CoA  (cytosol)
   Genes: CPT1A or CPT1B

123. solute carrier ((9Z,12Z,15Z,18Z)-tetracosatetraenoylcarnitine)
   (9Z,12Z,15Z,18Z)-tetracosatetraenoylcarnitine [cytosol] + L-carnitine [endoplasmic reticulum] <=> (9Z,12Z,15Z,18Z)-tetracosatetraenoylcarnitine [endoplasmic reticulum] + L-carnitine [cytosol]
   Genes: SLC22A5

124. carnitine O-acetyltransferase ((9Z,12Z,15Z,18Z)-tetracosatetraenoyl-CoA), EC 2.3.1.7
   (9Z,12Z,15Z,18Z)-tetracosatetraenoyl-CoA + L-carnitine <=> (9Z,12Z,15Z,18Z)-tetracosatetraenoylcarnitine + CoA  (endoplasmic reticulum)
   Genes: CRAT

125. carnitine O-palmitoyltransferase ((6Z,9Z,12Z,15Z,18Z)-tetracosapentaenoyl-CoA), EC 2.3.1.21
   (6Z,9Z,12Z,15Z,18Z)-tetracosapentaenoyl-CoA + L-carnitine <=> (6Z,9Z,12Z,15Z,18Z)-tetracosapentaenoylcarnitine + CoA  (cytosol)
   Genes: CPT1A or CPT1C or CPT1B
   MetaNetX MNXR104789

126. solute carrier ((6Z,9Z,12Z,15Z,18Z)-tetracosapentaenoylcarnitine)
   (6Z,9Z,12Z,15Z,18Z)-tetracosapentaenoylcarnitine [cytosol] + L-carnitine [endoplasmic reticulum] <=> (6Z,9Z,12Z,15Z,18Z)-tetracosapentaenoylcarnitine [endoplasmic reticulum] + L-carnitine [cytosol]
   Genes: SLC22A5

127. carnitine O-acetyltransferase ((6Z,9Z,12Z,15Z,18Z)-tetracosapentaenoyl-CoA), EC 2.3.1.7
   (6Z,9Z,12Z,15Z,18Z)-tetracosapentaenoyl-CoA + L-carnitine <=> (6Z,9Z,12Z,15Z,18Z)-tetracosapentaenoylcarnitine + CoA  (endoplasmic reticulum)
   Genes: CRAT
   MetaNetX MNXR104789

128. carnitine O-palmitoyltransferase, EC 2.3.1.21
   (6Z,9Z,12Z,15Z,18Z,21Z)-tetracosahexaenoyl-CoA + L-carnitine <=> (6Z,9Z,12Z,15Z,18Z,21Z)-tetracosahexaenoylcarnitine + CoA  (cytosol)
   Genes: CPT1A or CPT1C or CPT1B

129. solute carrier ((6Z,9Z,12Z,15Z,18Z,21Z)-tetracosahexaenoylcarnitine)
   (6Z,9Z,12Z,15Z,18Z,21Z)-tetracosahexaenoylcarnitine [cytosol] + L-carnitine [endoplasmic reticulum] <=> (6Z,9Z,12Z,15Z,18Z,21Z)-tetracosahexaenoylcarnitine [endoplasmic reticulum] + L-carnitine [cytosol]
   Genes: SLC22A5

130. carnitine O-acetyltransferase ((6Z,9Z,12Z,15Z,18Z,21Z)-tetracosahexaenoyl-CoA), EC 2.3.1.7
   (6Z,9Z,12Z,15Z,18Z,21Z)-tetracosahexaenoyl-CoA + L-carnitine <=> (6Z,9Z,12Z,15Z,18Z,21Z)-tetracosahexaenoylcarnitine + CoA  (endoplasmic reticulum)
   Genes: CRAT

131. carnitine O-acetyltransferase (hexacosenoylcarnitine), EC 2.3.1.7
   CoA + hexacosenoylcarnitine <=> hexacosenoyl-CoA + L-carnitine  (endoplasmic reticulum)
   Genes: CRAT